B_producta (DriesClose/Validation-PaRMMoSaHN): L-arginine biosynthesis III (via N-acetyl-L-citrulline)
Organism: an organism or community that the file does not name
8 reactions and 10 genes.

- H2O + 2 ATP + L-Glutamine + H2CO3 → Phosphate + 2 H+ + 2 ADP + L-Glutamate + Carbamoylphosphate in the cytosol. hydrogen-carbonate:L-glutamine amido-ligase (ADP-forming, carbamate-phosphorylating) (EC 6.3.5.5, 2.7.2.9), encoded by OCPOBL_02035 and (OCPOBL_02040 or OCPOBL_04465).
- L-Glutamate + Acetyl-CoA → H+ + CoA + N-Acetyl-L-glutamate in the cytosol. Acetyl-CoA:L-glutamate N-acetyltransferase (EC 2.3.1.1), encoded by OCPOBL_27415.
- ATP + N-Acetyl-L-glutamate ⇌ ADP + n-acetylglutamyl-phosphate in the cytosol. ATP:N-acetyl-L-glutamate 5-phosphotransferase (EC 2.7.2.8), encoded by OCPOBL_27420.
- Phosphate + NADP + 2-Acetamido-5-oxopentanoate ⇌ H+ + NADPH + n-acetylglutamyl-phosphate in the cytosol. N-acetyl-L-glutamate-5-semialdehyde:NADP+ 5-oxidoreductase (phosphrylating) (EC 1.2.1.38), encoded by OCPOBL_27410.
- 2-Oxoglutarate + N-Acetylornithine ⇌ L-Glutamate + 2-Acetamido-5-oxopentanoate in the cytosol. N2-Acetyl-L-ornithine:2-oxoglutarate aminotransferase (EC 2.6.1.11, 2.6.1.69), encoded by OCPOBL_27425.
- ATP + L-Aspartate + Citrulline → PPi + 2 H+ + AMP + L-Argininosuccinate in the cytosol. L-Citrulline:L-aspartate ligase (AMP-forming) (EC 6.3.4.5), encoded by OCPOBL_27400.
- L-Argininosuccinate ⇌ Fumarate + L-Arginine in the cytosol. 2-(Nomega-L-arginino)succinate arginine-lyase (fumarate-forming) (EC 4.3.2.1), encoded by OCPOBL_04220 or OCPOBL_28185.
- NH3 + 2 ATP + H2CO3 → Phosphate + 2 H+ + 2 ADP + Carbamoylphosphate in the cytosol. rxn07456 (EC 6.3.5.5, 2.7.2.9), encoded by OCPOBL_02035 and (OCPOBL_02040 or OCPOBL_04465).

Genes: OCPOBL_27415, OCPOBL_02035, OCPOBL_02040, OCPOBL_04465, OCPOBL_04220, OCPOBL_28185, OCPOBL_27400, OCPOBL_27425, OCPOBL_27420, OCPOBL_27410